De Novo Triacylglycerol Biosynthesis TG(18:1(9Z)/18:3(9Z,12Z,15Z)/18:3(6Z,9Z,12Z)) (SMP0022470, PW023345)

Organism: Homo sapiens
Category: Metabolite Pathway / Metabolic

Reactions and transport
1. NADH + Dihydroxyacetone phosphate + Hydrogen Ion => NAD + Glycerol 3-phosphate; catalysed by Glycerol-3-phosphate dehydrogenase [NAD(+)], cytoplasmic (GPD1)
2. Oleoyl-CoA + Glycerol 3-phosphate => Coenzyme A + LPA(18:1(9Z)/0:0); catalysed by Glycerol-3-phosphate acyltransferase 1, mitochondrial (GPAM)
3. LPA(18:1(9Z)/0:0) + alpha-Linolenoyl-CoA => Coenzyme A + PA(18:1(9Z)/18:3(9Z,12Z,15Z)); catalysed by 1-acyl-sn-glycerol-3-phosphate acyltransferase alpha (AGPAT1)
4. Water + PA(18:1(9Z)/18:3(9Z,12Z,15Z)) => DG(18:1(9Z)/18:3(9Z,12Z,15Z)/0:0) + Phosphate; catalysed by Phosphatidate phosphatase LPIN1 (LPIN1)
5. DG(18:1(9Z)/18:3(9Z,12Z,15Z)/0:0) + gamma-Linolenoyl-CoA => Coenzyme A + TG(18:1(9Z)/18:3(9Z,12Z,15Z)/18:3(6Z,9Z,12Z)); catalysed by Diacylglycerol O-acyltransferase 1 (DGAT1)

Linked pathways
Glycolysis via Dihydroxyacetone phosphate

Proteins
Glycerol-3-phosphate acyltransferase 1, mitochondrial (GPAM, Q9HCL2); Glycerol-3-phosphate dehydrogenase [NAD(+)], cytoplasmic (GPD1, P21695); 1-acyl-sn-glycerol-3-phosphate acyltransferase alpha (AGPAT1, Q99943); Diacylglycerol O-acyltransferase 1 (DGAT1, O75907); Phosphatidate phosphatase LPIN1 (LPIN1, Q14693)

Metabolites
Coenzyme A; DG(18:1(9Z)/18:3(9Z,12Z,15Z)/0:0); Dihydroxyacetone phosphate; Glycerol 3-phosphate; Hydrogen Ion; LPA(18:1(9Z)/0:0); NAD; NADH; Oleoyl-CoA; PA(18:1(9Z)/18:3(9Z,12Z,15Z)); Phosphate; TG(18:1(9Z)/18:3(9Z,12Z,15Z)/18:3(6Z,9Z,12Z)); Water; alpha-Linolenoyl-CoA; gamma-Linolenoyl-CoA

Summary
A triglyceride (TG, triacylglycerol, TAG, or triacylglyceride) is an ester derived from glycerol and three fatty acids. Triglycerides are the main constituents of body fat in humans and other animals, as well as vegetable fat. They are also present in the blood to enable the bidirectional transference of adipose fat and blood glucose from the liver, and are a major component of human skin oils. (Wikipedia) De novo biosynthesis of triglycerides is also known as the phosphatidic acid pathway, and it is mainly associated with the liver and adipose tissue. All membrane-localized enzymes are coloured dark green in the image. First, dihydroxyacetone phosphate (or glycerone phosphate) from glycolysis is used by the cytosolic enzyme glycerol-3-phosphate dehydrogenase [NAD(+)] to synthesize sn-glycerol 3-phosphate. Second, the mitochondrial outer membrane enzyme glycerol-3-phosphate acyltransferase esterifies an acyl-group to the sn-1 position of sn-glycerol 3-phosphate to form 1-acyl-sn-glycerol 3-phosphate (lysophosphatidic acid or LPA). The next three steps are localized to the endoplasmic reticulum membrane. The enzyme 1-acyl-sn-glycerol-3-phosphate acyltransferase converts LPA into phosphatidic acid (1,2-diacyl-sn-glycerol 3-phosphate) by esterifying an acyl-group to the sn-2 position of the glycerol backbone. Next, magnesium-dependent phosphatidate phosphatase catalyzes the conversion of phosphatidic acid into diacylglycerol. Last, the enzyme diacylglycerol O-acyltransferase synthesizes triacylglycerol from diacylglycerol and a fatty acyl-CoA.

References
PMID 18238778, PMID 21873652, PMID 16214399, PMID 8944226, PMID 24549054, PMID 7772607, PMID 14702039, PMID 17974005